Pentose and glucuronate interconversions in Companilactobacillus paralimentarius DSM 13238 = JCM 10415
Subsystem of Lactobacillus paralimentarius DSM 13238 = JCM 10415 (Tjmoutinho/Lactobacillus), a genome-scale metabolic model of Companilactobacillus paralimentarius DSM 13238 = JCM 10415. It holds 10 reactions and 14 genes.
The model file names no subsystems; reactions are grouped by the subsystem or pathway that their identifiers have in BiGG, VMH, KEGG or MetaCyc, so a group may be only a fragment of its pathway.

- L-ribulose-5-phosphate ⇌ D-Xylulose5-phosphate in the cytosol. L-ribulose-5-phosphate 4-epimerase (EC 5.1.3.4), encoded by 1122151_._3_._peg_._635.
- Xylose ⇌ D-Lyxulose in the cytosol. D-xylose aldose-ketose-isomerase (EC 5.3.1.5), encoded by 1122151_._3_._peg_._2563.
- UTP + Glucose-1-phosphate ⇌ PPi + UDP-glucose in the cytosol. UTP:alpha-D-glucose-1-phosphate uridylyltransferase (EC 2.7.7.9), encoded by 1122151_._3_._peg_._424.
- H2O + Digalacturonate ⇌ 2 D-Galacturonate in the cytosol. rxn05122 (EC 3.2.1.67), encoded by 1122151_._3_._peg_._1588.
- NAD + 2-keto-3-deoxygluconate ⇌ NADH + H+ + 2,5-Diketo-3-deoxy-D-gluconate in the cytosol. 2-Dehydro-3-deoxy-D-gluconate:NAD+ 5-oxidoreductase (EC 1.1.1.125, 1.1.1.127), encoded by 1122151_._3_._peg_._2320 or 1122151_._3_._peg_._2320.
- H2O + Glucuronide ⇌ Alcohol + Glucuronate in the cytosol. beta-D-Glucuronoside glucuronosohydrolase (EC 3.2.1.31), encoded by 1122151_._3_._peg_._1278.
- L-ribulose-5-phosphate ⇌ L-Xylulose 5-phosphate in the cytosol. L-ribulose-5-phosphate 3-epimerase (EC 5.-.-.-, 5.1.3.1, 5.1.3.22), encoded by 1122151_._3_._peg_._1594.
- NADP + L-Lyxitol ⇌ NADPH + H+ + L-Arabinose in the cytosol. L-Arabitol:NADP+ 1-oxidoreductase (EC 1.1.1.21), encoded by 1122151_._3_._peg_._1186 or 1122151_._3_._peg_._127 or 1122151_._3_._peg_._1557 or 1122151_._3_._peg_._289 or 1122151_._3_._peg_._957.
- L-Arabinose ⇌ L-Ribulose in the cytosol. L-Arabinose aldose-ketose-isomerase (EC 5.3.1.4), encoded by 1122151_._3_._peg_._930.
- L-Xylulose 1-phosphate ⇌ Glycerone-phosphate + Glycolaldehyde in the cytosol. L-xylulose 1-phosphate glycolaldehyde-lyase (glycerone-phosphate-forming) (EC 4.1.2.19), encoded by 1122151_._3_._peg_._1334.